C_beijerinckii_791 (DriesClose/Validation-PaRMMoSaHN): putrescine degradation V
Organism: an organism or community that the file does not name
3 reactions and 5 genes.

- 2 H+ + NADH + beta-Alanine <=> H2O + NAD + 3-Aminopropanal in the cytosol. 3-aminopropanal:NAD+ oxidoreductase (EC 1.2.1.5), encoded by HFBJIN_04055 or HFBJIN_10130 or HFBJIN_11770 or HFBJIN_13430 or HFBJIN_25270. KEGG R00904; MetaNetX MNXR95748.
- H2O + NAD + 4-Aminobutanal => 2 H+ + NADH + GABA in the cytosol. 4-aminobutanal:NAD+ 1-oxidoreductase (EC 1.2.1.19, 1.5.1.35), encoded by HFBJIN_04055 or HFBJIN_10130 or HFBJIN_11770 or HFBJIN_13430 or HFBJIN_25270. KEGG R02549; MetaNetX MNXR95191.
- 2 H2O + NAD + 1-Pyrroline => 2 H+ + NADH + GABA in the cytosol. 1-pyrroline dehydrogenase (EC 1.2.1.19, 1.5.1.35), encoded by HFBJIN_04055 or HFBJIN_11770 or HFBJIN_13430 or HFBJIN_25270. MetaNetX MNXR114986.

Genes: HFBJIN_04055, HFBJIN_10130, HFBJIN_11770, HFBJIN_13430, HFBJIN_25270